glycogen biosynthesis III (from alpha-maltose 1-phosphate) in an organism or community that the file does not name
Subsystem of filtered-Reactions.tbl (DriesClose/Validation-PaRMMoSaHN), a genome-scale metabolic model of an organism or community that the file does not name. It holds 9 reactions and 7 genes.

reaction | equation | compartment | EC | gene rule | PMID
rxn00704_c0: alpha-D-Glucose 1-phosphate 1,6-phosphomutase | Glucose-1-phosphate ⇌ D-glucose-6-phosphate | cytosol | 5.4.2.2, 2.7.5.1 | KMAKEL_12635 | -
rxn00778_c0: D-Ribose 1,5-phosphomutase | Ribose 1-phosphate ⇌ ribose-5-phosphate | cytosol | 5.4.2.7, 2.7.5.6 | KMAKEL_08225 or KMAKEL_12635 | -
rxn01134_c0: Maltose alpha-D-glucosylmutase | Maltose ⇌ TRHL | cytosol | 5.4.99.16 | KMAKEL_03100 or KMAKEL_03110 or KMAKEL_13490 | -
rxn15226_c0: Maltose alpha-D-glucosylmutase | beta-Maltose ⇌ TRHL | cytosol | 5.4.99.16 | KMAKEL_03100 or KMAKEL_03110 or KMAKEL_13490 | -
rxn02379_c0: alpha-D-Hexose 1-phosphate 1,6-phosphomutase | alpha-D-Hexose 1-phosphate ⇌ alpha-D-Hexose 6-phosphate | cytosol | 5.4.2.2, 2.7.5.1 | KMAKEL_12635 | -
rxn08605_c0: 1,4-alpha-glucan branching enzyme (glycogen -> bglycogen) | branching glycogen → Glycogen | cytosol | 2.4.1.18 | KMAKEL_07295 or KMAKEL_18125 | -
rxn09399_c0: 1,4-alpha-glucan branching enzyme | Amylose ⇌ Glycogen | cytosol | 2.4.1.18 | KMAKEL_07295 or KMAKEL_18125 | -
rxn12204_c0: alpha-D-glucose 1,6-phosphomutase | Glucose-1-phosphate ⇌ beta-D-Glucose 6-phosphate | cytosol | 5.4.2.2, 2.7.5.1 | KMAKEL_12635 | -
rxn15115_c0: D-Ribose 1,5-phosphomutase | Ribose 1-phosphate ⇌ alpha-D-Ribose 5-phosphate | cytosol | 5.4.2.7, 2.7.5.6 | KMAKEL_08225 or KMAKEL_12635 | -

Genes: KMAKEL_12635, KMAKEL_08225, KMAKEL_03100, KMAKEL_03110, KMAKEL_13490, KMAKEL_07295, KMAKEL_18125